One subsystem of iCre1355_mixo (FarukEfe/McMasterU-iGEM-2025-Modelling), a genome-scale metabolic model of Chlamydomonas reinhardtii: 26 reactions and 35 genes.

reaction | equation | compartment | EC | gene rule | PMID
alanine aminotransferase, mitochondrial | L-Alanine + 2-Oxoglutarate <=> Pyruvate + L-Glutamate | mitochondria | - | Cre10.g451950.t1.2 or Cre06.g284700.t1.2 | -
aspartate aminotransferase, mitochondrial | 2-Oxoglutarate + L-Aspartate <=> L-Glutamate + Oxaloacetate | mitochondria | - | Cre02.g097900.t1.2 or Cre09.g387726.t1.1 or Cre06.g257950.t1.2 or Cre02.g147302.t1.1 | -
pyruvate dehydrogenase (lipoamide), mitochondrial irreversible | Pyruvate + Thiamine diphosphate + H+ => 2-(alpha-Hydroxyethyl)thiamine diphosphate + CO2 | mitochondria | 1.2.4.1, 2.2.1.6, 4.1.1.1 | (Cre16.g677026.t1.1 and Cre07.g337650.t1.2) or (Cre16.g677026.t1.1 and Cre03.g165700.t1.1) or (Cre01.g055453.t1.1 and Cre09.g386758.t1.1) | -
Pyruvate dehydrogenase (lipoamide), mitochondrial irreversible | 2-(alpha-Hydroxyethyl)thiamine diphosphate + Lipoamide => S-Acetyldihydrolipoamide + Thiamine diphosphate | mitochondria | 1.2.4.1 | (Cre16.g677026.t1.1 and Cre07.g337650.t1.2) or (Cre16.g677026.t1.1 and Cre03.g165700.t1.1) or (Cre01.g055453.t1.1 and Cre09.g386758.t1.1) | -
pyruvate dehydrogenase (dihydrolipoamide acetyltransferase) | S-Acetyldihydrolipoamide + Coenzyme A <=> Acetyl-CoA + Dihydrolipoamide | mitochondria | 2.3.1.12, 2.3.1.168 | Cre06.g252550.t1.1 or Cre09.g386735.t1.1 | -
alanine---tRNA ligase | ATP + L-Alanine + tRNA(Ala) => AMP + Diphosphate + L-Alanyl-tRNA(Ala) + H+ | mitochondria | - | Cre02.g143200.t1.1 or Cre08.g368900.t1.2 or Cre08.g368900.t2.1 | -
asparagine---tRNA ligase | ATP + L-Asparagine + tRNA(Asn) => AMP + Diphosphate + L-Asparaginyl-tRNA(Asn) + H+ | mitochondria | - | Cre03.g193800.t1.1 | -
L-aspartate oxidase, mitochondria | L-Aspartate + H2O + O2 => Oxaloacetate + Ammonium + Hydrogen peroxide | mitochondria | 1.4.3.16, 1.4.3.2 | Cre12.g528450.t1.2 | -
aspartate---tRNA ligase | tRNA(Asp) + L-Aspartate + ATP => L-Aspartyl-tRNA(Asp) + Diphosphate + AMP | mitochondria | - | Cre09.g390986.t1.1 or Cre06.g279150.t1.2 | -
aspartate aminotransferase, chloroplast | 2-Oxoglutarate + L-Aspartate <=> L-Glutamate + Oxaloacetate | chloroplast | 2.6.1.1 | Cre02.g097900.t1.2 or Cre09.g387726.t1.1 or Cre02.g147302.t1.1 | -
alanine---glyoxylate aminotransferase | L-Alanine + Glyoxylate => Pyruvate + Glycine | mitochondria | - | Cre03.g182800.t1.1 or Cre16.g650650.t1.1 or Cre06.g294650.t1.2 | -
alanine---glyoxylate aminotransferase, glyoxysome | L-Alanine + Glyoxylate => Pyruvate + Glycine | glyoxysome | - | Cre03.g182800.t1.1 or Cre16.g650650.t1.1 or Cre06.g294650.t1.2 | -
asparaginase | L-Asparagine + H2O + H+ => L-Aspartate + Ammonium | glyoxysome | 3.5.1.1, 3.5.1.38, 3.5.5.4 | Cre13.g576150.t1.1 or Cre08.g385400.t1.2 or Cre08.g385400.t2.1 | -
Pyruvate carboxylase | ATP + Bicarbonate + Pyruvate => ADP + H+ + Oxaloacetate + Phosphate | cytosol | - | Cre06.g258700.t1.1 | -
L-aspartate oxidase | L-Aspartate + H2O + O2 => Oxaloacetate + Ammonium + Hydrogen peroxide | cytosol | - | Cre12.g528450.t1.2 | -
asparagine---tRNA ligase | ATP + L-Asparagine + tRNA(Asn) => AMP + Diphosphate + L-Asparaginyl-tRNA(Asn) + H+ | cytosol | - | Cre03.g193800.t1.1 | -
Asparagine-tRNA aminoacylhydrolase | L-Asparaginyl-tRNA(Asn) + H2O => L-Asparagine + tRNA(Asn) | cytosol | - | Cre17.g747297.t1.1 or Cre02.g076600.t1.2 | -
aspartate---tRNA ligase | ATP + L-Aspartate + tRNA(Asp) => AMP + Diphosphate + L-Aspartyl-tRNA(Asp) + H+ | cytosol | - | Cre06.g279150.t1.2 | -
Aspartate-tRNA aminoacylhydrolase | L-Aspartyl-tRNA(Asp) + H2O => L-Aspartate + tRNA(Asp) | cytosol | - | Cre17.g747297.t1.1 or Cre02.g076600.t1.2 | -
asparagine synthase (glutamine-hydrolysing) | ATP + L-Aspartate + L-Glutamine + H2O => AMP + Diphosphate + L-Asparagine + L-Glutamate + H+ | cytosol | - | Cre01.g004300.t1.2 or Cre07.g321050.t1.1 | -
alanine---tRNA ligase | ATP + L-Alanine + tRNA(Ala) => AMP + Diphosphate + L-Alanyl-tRNA(Ala) + H+ | cytosol | 6.1.1.7 | Cre02.g143200.t1.1 | -
Alanine-tRNA aminoacylhydrolase | L-Alanyl-tRNA(Ala) + H2O => L-Alanine + tRNA(Ala) | cytosol | - | Cre17.g747297.t1.1 or Cre02.g076600.t1.2 | -
pyruvate dehydrogenase (dihydrolipoamide acetyltransferase), chloroplast | S-Acetyldihydrolipoamide + Coenzyme A <=> Acetyl-CoA + Dihydrolipoamide | chloroplast | 2.3.1.12, 2.3.1.168 | Cre03.g158900.t1.2 | -
dihydrolipoamide dehydrogenase (E3), chloroplast | Dihydrolipoamide + Nicotinamide adenine dinucleotide <=> H+ + Lipoamide + Nicotinamide adenine dinucleotide - reduced | chloroplast | 1.8.1, 1.8.1.4 | Cre01.g016500.t1.1 | -
Pyruvate dehydrogenase (lipoamide), chloroplast irreversible | 2-(alpha-Hydroxyethyl)thiamine diphosphate + Lipoamide => S-Acetyldihydrolipoamide + Thiamine diphosphate | chloroplast | 1.2.4.1 | (Cre02.g099850.t1.1 and Cre03.g194200.t1.2) or (Cre01.g055453.t1.1 and Cre09.g386758.t1.1) | -
pyruvate dehydrogenase (acetyl-transferring) | Pyruvate + Thiamine diphosphate + H+ => 2-(alpha-Hydroxyethyl)thiamine diphosphate + CO2 | chloroplast | 1.2.4.1, 2.2.1.6, 4.1.1.1 | (Cre02.g099850.t1.1 and Cre03.g194200.t1.2) or (Cre01.g055453.t1.1 and Cre09.g386758.t1.1) | -

Genes: Cre10.g451950.t1.2, Cre06.g284700.t1.2, Cre02.g143200.t1.1, Cre08.g368900.t1.2, Cre08.g368900.t2.1, Cre03.g193800.t1.1, Cre12.g528450.t1.2, Cre09.g390986.t1.1, Cre06.g279150.t1.2, Cre17.g747297.t1.1, Cre02.g076600.t1.2, Cre02.g097900.t1.2, Cre09.g387726.t1.1, Cre02.g147302.t1.1, Cre03.g182800.t1.1, Cre16.g650650.t1.1, Cre06.g294650.t1.2, Cre01.g004300.t1.2, Cre07.g321050.t1.1, Cre13.g576150.t1.1, Cre08.g385400.t1.2, Cre08.g385400.t2.1, Cre06.g257950.t1.2, Cre03.g158900.t1.2, Cre06.g252550.t1.1, Cre09.g386735.t1.1, Cre02.g099850.t1.1, Cre03.g194200.t1.2, Cre01.g055453.t1.1, Cre09.g386758.t1.1, Cre16.g677026.t1.1, Cre07.g337650.t1.2, Cre03.g165700.t1.1, Cre01.g016500.t1.1, Cre06.g258700.t1.1

Subsystem: Alanine and aspartate metabolism